Primary bile acid biosynthesis in Staphylococcus massiliensis CCUG 55927
Subsystem of 1189613.3 (emmamglass/ProbioticsAndWomensHealth), a genome-scale metabolic model of Staphylococcus massiliensis CCUG 55927. It holds 4 reactions and 1 gene.
The model file names no subsystems; reactions are grouped by the subsystem or pathway that their identifiers have in BiGG, VMH, KEGG or MetaCyc, so a group may be only a fragment of its pathway.
Gene identifiers with a prefix, such as cbf:CLI_2250, appear to be sequence matches in KEGG and can belong to other species.

- Glycochenodeoxycholate + H2O <=> Chenodiol + Glycine in the cytosol. Glycochenodeoxycholate amidohydrolase (EC 3.5.1.24), encoded by cbf:CLI_2250.
- Glycocholate + H2O <=> Cholate + Glycine in the cytosol. Glycocholate amidohydrolase (EC 3.5.1.24), encoded by cbf:CLI_2250.
- Taurocholate + H2O <=> Taurine + Cholate in the cytosol. Taurocholate amidohydrolase (EC 3.5.1.24), encoded by cbf:CLI_2250.
- Taurochenodeoxycholate + H2O <=> Taurine + Chenodiol in the cytosol. chenodeoxycholoyltaurine amidohydrolase (EC 3.5.1.24, 3.5.1.74), encoded by cbf:CLI_2250.